Unassigned in Acinetobacter baumannii OIFC111
Subsystem of AGORA2 Acinetobacter baumannii OIFC111, a genome-scale metabolic model of Acinetobacter baumannii OIFC111, version 2.01. It holds 5 reactions and 4 genes.

1. Propanoate:CoA ligase (AMP-forming) irreversible (r0318i)
   ATP + proton + Propionate → Propinol adenylate + Diphosphate  (cytosol)
   Genes: ACIN5111_RS20955

2. Propinol Adenylate:Coa Ligase (AMP-Forming) Ec:6.2.1.17 Ec:6.2.1.1 (r0220)
   Propinol adenylate + Coenzyme A ⇌ AMP + proton + Propanoyl-CoA  (cytosol)
   Genes: ACIN5111_RS20955

3. ATP:(R)-Glycerate 3-Phosphotransferase Ec:2.7.1.31 (r0339)
   ATP + D-glycerate → 3-Phospho-D-glycerate + ADP + proton  (cytosol)
   Genes: ACIN5111_RS09465

4. Isocitrate:NADP+ Oxidoreductase (Decarboxylating) Ec:1.1.1.42 (r0422)
   Isocitrate + Nicotinamide adenine dinucleotide phosphate ⇌ oxalatosuccinate(3-) + proton + Nicotinamide adenine dinucleotide phosphate - reduced  (cytosol)
   Genes: ACIN5111_RS10095 or ACIN5111_RS10105

5. Oxalosuccinate:NADP+ Oxidoreductase (Decarboxylating) Ec:1.1.1.42 (r0082)
   oxalatosuccinate(3-) + proton → 2-Oxoglutarate + Carbon dioxide  (cytosol)
   Genes: ACIN5111_RS10105 or ACIN5111_RS10095